Model Exported from COBRA Toolbox (hongzhonglu/yeast_GEM_multi_omics_analysis): Transport [c, m]
Organism: Saccharomyces cerevisiae S288C
109 reactions and 23 genes.

- 3-hexaprenyl-4,5-dihydroxybenzoic acid (s_0212) ⇌ 3-hexaprenyl-4,5-dihydroxybenzoic acid (s_0213) in the cytoplasm. 3-hexaprenyl-4,5-dihydroxybenzoate transport, no gene assigned.
- ADP (s_0394) + ATP (s_0437) ⇌ ADP (s_0397) + ATP (s_0434) in the cytoplasm. ADP/ATP transporter, encoded by PET9 [YBL030C] or AAC3 [YBR085W] or AAC1 [YMR056C].
- coenzyme A (s_0529) → coenzyme A (s_0532) in the cytoplasm. coenzyme A transport, encoded by LEU5 [YHR002W].
- CMP (s_0528) + CTP (s_0539) + H+ (s_0794) → CMP (s_0526) + CTP (s_0541) + H+ (s_0799) in the cytoplasm. CTP transport, encoded by RIM2 [YBR192W].
- CMP (s_0528) + CTP (s_0539) + 2 H+ (s_0794) → CMP (s_0526) + CTP (s_0541) + 2 H+ (s_0799) in the cytoplasm. CTP/CMP antiport, encoded by RIM2 [YBR192W].
- (R)-lactate (s_0025) + H+ (s_0794) → (R)-lactate (s_0027) + H+ (s_0799) in the cytoplasm. D-lactate transport, no gene assigned.
- (R)-lactate (s_0025) + pyruvate (s_1401) ⇌ (R)-lactate (s_0027) + pyruvate (s_1399) in the cytoplasm. D-lactate/pyruvate antiport, no gene assigned.
- iron(2+) (s_0924) → iron(2+) (s_0926) in the cytoplasm. iron (II) transport, encoded by MRS3 [YJL133W] or MRS4 [YKR052C].
- isopentenyl diphosphate (s_0943) ⇌ isopentenyl diphosphate (s_0945) in the cytoplasm. isopentenyl diphosphate transport, no gene assigned.
- L-glutamate (s_0991) → L-glutamate (s_0993) in the cytoplasm. L-glutamate transport, encoded by AGC1 [YPR021C].
- (S)-malate (s_0066) + phosphate (s_1326) → (S)-malate (s_0068) + phosphate (s_1322) in the cytoplasm. malate transport, encoded by DIC1 [YLR348C].
- H+ (s_0794) + ornithine (s_1268) → H+ (s_0799) + ornithine (s_1266) in the cytoplasm. ornithine transport, encoded by ORT1 [YOR130C].
- pentaprenyl diphosphate (s_1311) ⇌ pentaprenyl diphosphate (s_1313) in the cytoplasm. pentaprenyl diphosphate transport, no gene assigned.
- H+ (s_0794) + phosphate (s_1322) → H+ (s_0799) + phosphate (s_1326) in the cytoplasm. phosphate transport, encoded by PIC2 [YER053C] or MIR1 [YJR077C].
- S-adenosyl-L-methionine (s_1416) ⇌ S-adenosyl-L-methionine (s_1419) in the cytoplasm. S-adenosyl-L-methionine transport, encoded by PET8 [YNL003C].
- phosphate (s_1326) + succinate (s_1458) → phosphate (s_1322) + succinate (s_1460) in the cytoplasm. succinate transport, encoded by DIC1 [YLR348C].
- fumarate (s_0727) + succinate (s_1458) → fumarate (s_0725) + succinate (s_1460) in the cytoplasm. succinate-fumarate transport, encoded by SFC1 [YJR095W].
- FMN (s_0716) + H+ (s_0794) + UMP (s_1547) + UTP (s_1559) → FMN (s_0714) + H+ (s_0799) + UMP (s_1545) + UTP (s_1560) in the cytoplasm. UTP transport, encoded by RIM2 [YBR192W].
- 2 H+ (s_0794) + UMP (s_1547) + UTP (s_1559) → 2 H+ (s_0799) + UMP (s_1545) + UTP (s_1560) in the cytoplasm. UTP/UMP antiport, encoded by RIM2 [YBR192W].
- 7-phospho-2-dehydro-3-deoxy-D-arabino-heptonic acid (s_0349) ⇌ 7-phospho-2-dehydro-3-deoxy-D-arabino-heptonic acid (s_0350) in the cytoplasm. 2-dehydro-3-deoxy-D-arabino-heptonate7-phohsphate transport, no gene assigned.
- 2-dehydropantoate (s_0149) ⇌ 2-dehydropantoate (s_0150) in the cytoplasm. 2-dehydropantoate transport, no gene assigned.
- 2-isopropylmalate (s_0162) ⇌ 2-isopropylmalate (s_0164) in the cytoplasm. 2-isopropylmalate transport, encoded by OAC1 [YKL120W].
- 2-methylbutanol (s_0169) ⇌ 2-methylbutanol (s_0171) in the cytoplasm. 2-methyl-1-butanol transport, no gene assigned.
- 2-methylbutanal (s_0166) ⇌ 2-methylbutanal (s_0168) in the cytoplasm. 2-methylbutanal transport, no gene assigned.
- isobutyraldehyde (s_0937) ⇌ isobutyraldehyde (s_0939) in the cytoplasm. 2-methylpropanal transport, no gene assigned.
- 2-oxobutanoate (s_0178) ⇌ 2-oxobutanoate (s_0179) in the cytoplasm. 2-oxobutanoate transporter, encoded by AQR1 [YNL065W] or JEN1 [YKL217W].
- 2-phenylethanol (s_0187) ⇌ 2-phenylethanol (s_0185) in the cytoplasm. 2-phenylethanol transport, no gene assigned.
- (2S)-2-isopropyl-3-oxosuccinate (s_0010) ⇌ (2S)-2-isopropyl-3-oxosuccinate (s_0011) in the cytoplasm. 3-carboxy-4-methyl-2-oxopentanoate transport, no gene assigned.
- (S)-3-methyl-2-oxopentanoate (s_0056) ⇌ (S)-3-methyl-2-oxopentanoate (s_0060) in the cytoplasm. 3-methyl-2-oxopentanoate transport, no gene assigned.
- 3-methylbutanal (s_0234) ⇌ 3-methylbutanal (s_0236) in the cytoplasm. 3-methylbutanal transport, no gene assigned. MetaNetX ID curated (PR #220)
- 3-hexaprenyl-4-hydroxybenzoic acid (s_0215) ⇌ 3-hexaprenyl-4-hydroxybenzoic acid (s_0216) in the cytoplasm. 3-octaprenyl-4-hydroxybenzoate transport, no gene assigned.
- 4-aminobenzoate (s_0271) ⇌ 4-aminobenzoate (s_0273) in the cytoplasm. 4-aminobenzoate transport, no gene assigned.
- 4-aminobutanal (s_0274) ⇌ 4-aminobutanal (s_0275) in the cytoplasm. 4-aminobutanal transport, no gene assigned.
- gamma-aminobutyrate (s_0734) ⇌ gamma-aminobutyrate (s_0738) in the cytoplasm. 4-aminobutyrate transport, no gene assigned.
- 4-hydroxy-2-oxoglutarate (s_0282) ⇌ 4-hydroxy-2-oxoglutarate (s_0283) in the cytoplasm. 4-hydroxy-2-oxoglutarate transport, no gene assigned.
- 4-hydroxybenzoate (s_0286) ⇌ 4-hydroxybenzoate (s_0287) in the cytoplasm. 4-hydroxybenzoate transport, no gene assigned.
- 5-aminolevulinate (s_0315) ⇌ 5-aminolevulinate (s_0317) in the cytoplasm. 5-aminolevulinate transport, no gene assigned.
- acetaldehyde (s_0361) ⇌ acetaldehyde (s_0359) in the cytoplasm. acetaldehyde transport, no gene assigned.
- adenine (s_0383) ⇌ adenine (s_0385) in the cytoplasm. adenine transport, no gene assigned.
- L-asparagine (s_0969) → L-asparagine (s_0971) in the cytoplasm. asparagine transport, encoded by GNP1 [YDR508C].
- carbon dioxide (s_0456) ⇌ carbon dioxide (s_0460) in the cytoplasm. CO2 transport, no gene assigned.
- D-erythrose 4-phosphate (s_0551) ⇌ D-erythrose 4-phosphate (s_0552) in the cytoplasm. D-erythrose 4-phosphate transport, no gene assigned.
- 7,8-dihydroneopterin (s_0343) ⇌ 7,8-dihydroneopterin (s_0344) in the cytoplasm. dhnpt transport, no gene assigned.
- dihydrofolic acid (s_0625) ⇌ dihydrofolic acid (s_0626) in the cytoplasm. dihydrofolate transport, no gene assigned.
- 7,8-dihydropteroate (s_0347) ⇌ 7,8-dihydropteroate (s_0348) in the cytoplasm. dihydropteroate transport, no gene assigned. MetaNetX ID curated (PR #220)
- dihydroxyacetone phosphate (s_0632) ⇌ dihydroxyacetone phosphate (s_0629) in the cytoplasm. dihydroxyacetone phosphate transport, no gene assigned.
- ethanol (s_0680) ⇌ ethanol (s_0682) in the cytoplasm. ethanol transport, mitochondrial, no gene assigned.
- farnesyl diphosphate (s_0190) ⇌ farnesyl diphosphate (s_0191) in the cytoplasm. farnesyl diphosphate transport, no gene assigned.
- formate (s_0724) → formate (s_0722) in the cytoplasm. formate transport, no gene assigned.
- glycerol 3-phosphate (s_0767) ⇌ glycerol 3-phosphate (s_0770) in the cytoplasm. glycerol-3-phosphate shuttle, no gene assigned.
- L-glycine (s_1003) ⇌ L-glycine (s_1005) in the cytoplasm. glycine transport, encoded by YMC1 [YPR058W].
- glycolaldehyde (s_0775) ⇌ glycolaldehyde (s_0777) in the cytoplasm. glycoaldehyde transport, no gene assigned.
- guanine (s_0787) ⇌ guanine (s_0789) in the cytoplasm. guanine transport, no gene assigned.
- guanosine (s_0790) → guanosine (s_0792) in the cytoplasm. guanosine transport, no gene assigned.
- 3-hydroxy-3-methylglutaryl-CoA (s_0218) ⇌ 3-hydroxy-3-methylglutaryl-CoA (s_0221) in the cytoplasm. hydroxymethylglutaryl-CoA transport, no gene assigned.
- indol-3-ylacetaldehyde (s_0850) ⇌ indol-3-ylacetaldehyde (s_0852) in the cytoplasm. indole-3-acetaldehyde transport, no gene assigned.
- indole-3-acetate (s_0853) ⇌ indole-3-acetate (s_0854) in the cytoplasm. indole-3-acetate transport, no gene assigned.
- isoamylol (s_0929) ⇌ isoamylol (s_0931) in the cytoplasm. isoamyl alcohol transport, no gene assigned.
- isobutanol (s_0932) ⇌ isobutanol (s_0934) in the cytoplasm. isobutyl alcohol transport, no gene assigned.
- L-alanine (s_0957) → L-alanine (s_0955) in the cytoplasm. L-alanine transport, no gene assigned.
- erythro-4-hydroxy-L-glutamic acid (s_0677) ⇌ erythro-4-hydroxy-L-glutamic acid (s_0678) in the cytoplasm. L-erythro-4-hydroxyglutamate transport, no gene assigned.
- L-isoleucine (s_1018) → L-isoleucine (s_1016) in the cytoplasm. L-isoleucine transport, no gene assigned.
- L-proline (s_1035) ⇌ L-proline (s_1037) in the cytoplasm. L-proline transport, no gene assigned.
- L-methionine (s_1031) → L-methionine (s_1029) in the cytoplasm. methionine transport, encoded by GNP1 [YDR508C].
- ammonium (s_0419) ⇌ ammonium (s_0421) in the cytoplasm. NH3 transport, no gene assigned.
- oxygen (s_1275) ⇌ oxygen (s_1278) in the cytoplasm. O2 transport, no gene assigned.
- pantetheine 4'-phosphate (s_1307) ⇌ pantetheine 4'-phosphate (s_1308) in the cytoplasm. panthetheine 4'-phosphate transport, no gene assigned.
- phenylacetaldehyde (s_1318) ⇌ phenylacetaldehyde (s_1320) in the cytoplasm. phenylacetaldehyde transport, no gene assigned.
- L-phenylalanine (s_1032) → L-phenylalanine (s_1034) in the cytoplasm. phenylalanine transport, no gene assigned.
- protoporphyrinogen (s_1384) ⇌ protoporphyrinogen (s_1385) in the cytoplasm. protoporphyrinogen IX transport, no gene assigned.
- PRPP (s_1386) ⇌ PRPP (s_1387) in the cytoplasm. PRPP transport, no gene assigned.
- diphosphate (s_0633) ⇌ diphosphate (s_0636) in the cytoplasm. pyrophosphate transport, no gene assigned.
- quinolinate (s_1403) ⇌ quinolinate (s_1404) in the cytoplasm. quinolinate transport, no gene assigned.
- riboflavin (s_1405) → riboflavin (s_1407) in the cytoplasm. riboflavin transport, no gene assigned.
- S-adenosyl-L-homocysteine (s_1413) ⇌ S-adenosyl-L-homocysteine (s_1415) in the cytoplasm. S-adenosyl-L-homocysteine transport, no gene assigned.
- L-serine (s_1039) ⇌ L-serine (s_1042) in the cytoplasm. serine transport, encoded by GNP1 [YDR508C].
- L-threonine (s_1045) → L-threonine (s_1047) in the cytoplasm. threonine transport, encoded by GNP1 [YDR508C].
- L-tryptophan (s_1048) → L-tryptophan (s_1050) in the cytoplasm. tryptophan transport, no gene assigned.
- tryptophol (s_1529) ⇌ tryptophol (s_1531) in the cytoplasm. tryptophol transport, no gene assigned.
- L-tyrosine (s_1051) → L-tyrosine (s_1053) in the cytoplasm. tyrosine transport, no gene assigned.
- L-valine (s_1056) ⇌ L-valine (s_1058) in the cytoplasm. valine transport, no gene assigned.
- H2O (s_0803) ⇌ H2O (s_0807) in the cytoplasm. water diffusion, no gene assigned.
- H+ (s_0794) → H+ (s_0799) in the cytoplasm. proton leak, no gene assigned.
- heme a (s_0811) ⇌ heme a (s_3714) in the cytoplasm. heme a transport, no gene assigned.
- N-acetyl-L-glutamate (s_4173) ⇌ N-acetyl-L-glutamate (s_1192) in the cytoplasm. N-acetyl-L-glutamate transport, no gene assigned. added after the Biolog update (PR #149); N-acetyl-L-glutamate_N Source
- H+ (s_0794) + nicotinate (s_1219) ⇌ H+ (s_0799) + nicotinate (s_1221) in the cytoplasm. nicotinate transport, no gene assigned.
- ATP + H2O + propionyl-CoA → ADP + H+ + phosphate + propionyl-CoA in the cytoplasm. propionyl-CoA transport, no gene assigned. added after Gapfilling (PR #185); unknown transporter
- oleate (s_1260) ⇌ oleate (s_3677) in the cytoplasm. oleate transport, no gene assigned.
- L-glutamine (s_0999) ⇌ L-glutamine (s_3755) in the cytoplasm. L-glutamine transport, no gene assigned.
- O-acetyl-L-serine (s_1234) ⇌ O-acetyl-L-serine (s_3905) in the cytoplasm. O-acetyl-L-serine transport, no gene assigned.
- hydrogen sulfide (s_0841) ⇌ hydrogen sulfide (s_3906) in the cytoplasm. hydrogen sulfide transport, no gene assigned.
- H+ (s_0794) + L-cysteinylglycine (s_0983) ⇌ H+ (s_0799) + L-cysteinylglycine (s_3925) in the cytoplasm. L-cysteinylglycine transport, no gene assigned.
- thiosulfate (s_4113) ⇌ thiosulfate (s_4010) in the cytoplasm. thiosulfate transport, no gene assigned.
- sulphite (s_1469) ⇌ sulphite (s_4011) in the cytoplasm. sulphite transport, no gene assigned.
- ethyl hexanoate (s_4212) ⇌ ethyl hexanoate (s_4221) in the cytoplasm. ethyl hexanoate transport, mitochondrial, no gene assigned. added for FA ester pathways (PR #190)
- ethyl octanoate (s_4214) ⇌ ethyl octanoate (s_4222) in the cytoplasm. ethyl octanoate transport, mitochondrial, no gene assigned. added for FA ester pathways (PR #190)
- ethyl butanoate (s_4216) ⇌ ethyl butanoate (s_4223) in the cytoplasm. ethyl butanoate transport, mitochondrial, no gene assigned. added for FA ester pathways (PR #190)
- hexyl acetate (s_4218) → hexyl acetate (s_4224) in the cytoplasm. hexyl acetate transport, mitochondrial, no gene assigned. added for FA ester pathways (PR #190)
- ethyl decanoate (s_4220) → ethyl decanoate (s_4225) in the cytoplasm. ethyl decanoate transport, mitochondrial, no gene assigned. added for FA ester pathways (PR #190)
- ethyl acetate (s_4231) → ethyl acetate (s_0685) in the cytoplasm. ethyl acetate transport, mitochondrial, no gene assigned. added for FA ester pathways (PR #190)
- propanol (s_4235) ⇌ propanol (s_4233) in the cytoplasm. 1-propyl alcohol transport, mitochondrial, no gene assigned. added for FA ester pathways (PR #190)
- methionol (s_4241) ⇌ methionol (s_4239) in the cytoplasm. methionol transport, mitochondrial, no gene assigned. added for FA ester pathways (PR #190)
- tyrosol (s_4247) ⇌ tyrosol (s_4245) in the cytoplasm. tyrosol transport, mitochondrial, no gene assigned. added for FA ester pathways (PR #190)
- ethyl propionate (s_4253) ⇌ ethyl propionate (s_4261) in the cytoplasm. ethyl propionate transport, mitochondrial, no gene assigned. added for FA ester pathways (PR #190)
- H+ (s_0794) + polyphosphate (s_4018) ⇌ H+ (s_0799) + polyphosphate (s_4291) in the cytoplasm. polyphosphate transport, c-m, no gene assigned. Volatile esters and polyphosphate curation (PR #337)
- 2-oxoadipic acid (s_0177) + 2-oxoglutarate (s_0180) ⇌ 2-oxoadipic acid (s_0176) + 2-oxoglutarate (s_0182) in the cytoplasm. 2-oxoadipate and 2-oxoglutarate transport, encoded by ODC2 [YOR222W] or ODC1 [YPL134C].
- 2-oxoglutarate (s_0180) + citrate (s_0524) ⇌ 2-oxoglutarate (s_0182) + citrate (s_0522) in the cytoplasm. AKG transporter, mitochonrial, encoded by YHM2 [YMR241W].
- (S)-malate (s_0066) + 2-oxoglutarate (s_0182) → (S)-malate (s_0068) + 2-oxoglutarate (s_0180) in the cytoplasm. oxoglutarate/malate exchange, encoded by ODC2 [YOR222W] or ODC1 [YPL134C].
- citrate (s_0522) + phosphoenolpyruvate (s_1361) ⇌ citrate (s_0524) + phosphoenolpyruvate (s_1360) in the cytoplasm. citrate transport, encoded by CTP1 [YBR291C].

Genes: ODC2, ODC1, PET9, AAC3, AAC1, YHM2, CTP1, LEU5, RIM2, MRS3, MRS4, AGC1, DIC1, ORT1, PIC2, MIR1, PET8, SFC1, OAC1, AQR1, JEN1, GNP1, YMC1